AGORA2 Escherichia coli EC1869: Pyrimidine synthesis
Organism: Escherichia coli EC1869
23 reactions and 22 genes.

reaction | equation | compartment | EC | gene rule | PMID
CBPS: Carbamoyl-Phosphate Synthase (Glutamine-Hydrolysing) | 2 ATP + L-glutamine + H2O + Bicarbonate => 2 ADP + Carbamoyl phosphate + L-glutamate + 2 H+ + phosphate | cytosol | 6.3.5.5 | 1005553.3.158_4.peg or 1005553.3.159_1.peg | -
ASPCT: aspartate carbamoyltransferase | L-aspartate + Carbamoyl phosphate => N-Carbamoyl-L-aspartate + H+ + phosphate | cytosol | 2.1.3.2 | 1005553.3.5340_5.peg | -
DHORTS: Dihydroorotase | (S)-dihydroorotate + H2O <=> N-Carbamoyl-L-aspartate + H+ | cytosol | 3.5.2.3 | 1005553.3.1501_6.peg | -
CTPS2: CTP Synthase (Glutamine) | ATP + L-glutamine + H2O + UTP => ADP + CTP + L-glutamate + 2 H+ + phosphate | cytosol | 6.3.4.2 | 1005553.3.3675_19.peg | -
DHORD2: dihydoorotic acid dehydrogenase (quinone8) | (S)-dihydroorotate + Ubiquinone-8 => Orotate + Ubiquinol-8 | cytosol | 1.3.5.2 | 1005553.3.1203_12.peg | -
OROTPT: Orotidine-5-phosphate pyrophosphate phosphoribosyltransferase | Orotate + 5-Phospho-alpha-D-ribose 1-diphosphate => Orotidine 5-phosphate + Diphosphate | cytosol | 2.4.2.10 | 1005553.3.4617_13.peg | -
OMPDC: Orotidine-5-Phosphate Decarboxylase | H+ + Orotidine 5-phosphate => CO2 + UMP | cytosol | 4.1.1.23 | 1005553.3.1874_14.peg | -
DHORD5: dihydroorotic acid (menaquinone-8) | (S)-dihydroorotate + Menaquinone 8 => Menaquinol 8 + Orotate | cytosol | 1.3.5.2 | 1005553.3.1203_12.peg | -
URIK1: Uridine Kinase (ATP:Uridine) | ATP + Uridine => ADP + H+ + UMP | cytosol | 2.7.1.213, 2.7.1.48 | ECEC1869_RS12050 or WP_001295424.1 or (WP_000808390.1 or ECEC1869_RS08025) | -
URIK10: cytidine kinase (dCTP:Cytidine) | Cytidine + dCTP => CMP + dCDP + H+ | cytosol | 2.7.1.48 | ECEC1869_RS12050 or (WP_000808390.1 or ECEC1869_RS08025) | -
URIK11: cytidine kinase (dUTP:Cytidine) | Cytidine + dUTP => CMP + dUDP + H+ | cytosol | 2.7.1.48 | ECEC1869_RS12050 or (WP_000808390.1 or ECEC1869_RS08025) | -
URIK12: cytidine kinase (dATP:Cytidine) | Cytidine + dATP => CMP + dADP + H+ | cytosol | 2.7.1.48 | ECEC1869_RS12050 or (ECEC1869_RS08025 or WP_000808390.1) | -
URIK13: cytidine kinase (dGTP:Cytidine) | Cytidine + dGTP => CMP + dGDP + H+ | cytosol | 2.7.1.48 | ECEC1869_RS12050 or (WP_000808390.1 or ECEC1869_RS08025) | -
URIK14: cytidine kinase (dTTP:Cytidine) | Cytidine + dTTP => CMP + dTDP + H+ | cytosol | 2.7.1.48 | ECEC1869_RS12050 or (ECEC1869_RS08025 or WP_000808390.1) | -
URIK2: uridine kinase (GTP:Uridine) | GTP + Uridine => GDP + H+ + UMP | cytosol | 2.7.1.48 | ECEC1869_RS12050 or WP_001295424.1 or (ECEC1869_RS08025 or WP_000808390.1) | -
URIK3: uridine kinase (ITP:Uridine) | ITP(3-) + Uridine => H+ + IDP(3-) + UMP | cytosol | 2.7.1.48 | ECEC1869_RS12050 or WP_001295424.1 or (WP_000808390.1 or ECEC1869_RS08025) | -
URIK4: uridine kinase (UTP:Uridine) | Uridine + UTP => H+ + UDP + UMP | cytosol | 2.7.1.48 | ECEC1869_RS12050 or (ECEC1869_RS08025 or WP_000808390.1) | -
URIK5: uridine kinase (dCTP:Uridine) | dCTP + Uridine => dCDP + H+ + UMP | cytosol | 2.7.1.48 | ECEC1869_RS12050 or (ECEC1869_RS08025 or WP_000808390.1) | -
URIK6: uridine kinase (dUTP:Uridine) | dUTP + Uridine => dUDP + H+ + UMP | cytosol | 2.7.1.48 | ECEC1869_RS12050 or (WP_000808390.1 or ECEC1869_RS08025) | -
URIK7: uridine kinase (dATP:Uridine) | dATP + Uridine => dADP + H+ + UMP | cytosol | 2.7.1.48 | ECEC1869_RS12050 or (ECEC1869_RS08025 or WP_000808390.1) | -
URIK8: uridine kinase (dGTP:Uridine) | dGTP + Uridine => dGDP + H+ + UMP | cytosol | 2.7.1.48 | ECEC1869_RS12050 or (ECEC1869_RS08025 or WP_000808390.1) | -
URIK9: uridine kinase (dTTP:Uridine) | dTTP + Uridine => dTDP + H+ + UMP | cytosol | 2.7.1.48 | ECEC1869_RS12050 or (WP_000808390.1 or ECEC1869_RS08025) | -
YUMPS: yUMP synthetase | alpha-D-Ribose 5-phosphate + uracil <=> H2O + Pseudouridine 5-phosphate | cytosol | 4.2.1.70 | (ECEC1869_RS06180 and ECEC1869_RS10500) or ((WP_000846342.1 or ECEC1869_RS18210) and ECEC1869_RS24475 and ECEC1869_RS11120 and ECEC1869_RS16465 and (ECEC1869_RS08935 or WP_000079092.1) and ECEC1869_RS17575) | -

Genes: 1005553.3.5340_5.peg, 1005553.3.158_4.peg, 1005553.3.159_1.peg, 1005553.3.3675_19.peg, 1005553.3.1203_12.peg, 1005553.3.1501_6.peg, 1005553.3.1874_14.peg, 1005553.3.4617_13.peg, ECEC1869_RS12050, WP_001295424.1, WP_000808390.1, ECEC1869_RS08025, ECEC1869_RS06180, ECEC1869_RS10500, WP_000846342.1, ECEC1869_RS18210, ECEC1869_RS24475, ECEC1869_RS11120, ECEC1869_RS16465, ECEC1869_RS08935, WP_000079092.1, ECEC1869_RS17575